EMBL GEMs Lactobacillus buchneri CD034: Lipids
Organism: Lactobacillus buchneri CD034
4 reactions and 1 gene.
The model file names no subsystems; reactions are grouped by the subsystem or pathway that their identifiers have in BiGG, VMH, KEGG or MetaCyc, so a group may be only a fragment of its pathway.

reaction | equation | compartment | EC | gene rule | PMID
ACACT5r_1: Acetyl CoA C acyltransferase  decanoyl CoA | Acetyl-CoA + Decanoyl CoA <-> 3-Oxododecanoyl-CoA + CoA | cytosol | 2.3.1.16 | - | -
ACACT6r_1: Acetyl CoA C acyltransferase  dodecanoyl CoA | Acetyl-CoA + Dodecanoyl CoA n C120CoA <-> 3-Oxotetradecanoyl-CoA + CoA | cytosol | - | - | -
ACOAD4_1: Acyl CoA dehydrogenase  decanoyl CoA | NAD+ + Decanoyl CoA <-> Trans-Dec-2-enoyl-CoA + H+ + NADH | cytosol | 1.1.1, 1.3.99.3 | WP_014939362.1 | -
ACOAD5_1: Acyl CoA dehydrogenase  dodecanoyl CoA | NAD+ + Dodecanoyl CoA n C120CoA <-> H+ + NADH + Trans Dodec 2 enoyl CoA | cytosol | - | WP_014939362.1 | -